Reactions with no subsystem in Romboutsia timonensis (metagenomic species pangenome msp_0422) (part 1 of 3)
Subsystem of Gut microbiome atlas model msp_0422, a genome-scale metabolic model of Romboutsia timonensis (metagenomic species pangenome msp_0422). It holds 483 reactions.

1. NADH:hydrogen-peroxide oxidoreductase (rxn00066), EC 1.11.1.1
   NADH + H2O2 + H+ → 2 H2O + NAD  (cytosol)

2. CoA:NAD+ oxidoreductase (rxn00067), EC 1.8.1.14
   NADH + H+ + CoA-disulfide → NAD + 2 CoA  (cytosol)

3. Triphosphate phosphohydrolase (rxn00106), EC 3.6.1.25, 3.6.1.1
   Phosphate + PPi → H2O + Triphosphate  (cytosol)

4. adenylate kinase (Inorganic triphosphate) (rxn10052), EC 2.7.4.3
   AMP + H+ + Triphosphate ⇌ ADP + PPi  (cytosol)

5. S-Adenosyl-L-homocysteine aminohydrolase (rxn00142), EC 3.5.4.28
   NH3 + S-Inosyl-L-homocysteine → H2O + S-Adenosyl-homocysteine + H+  (cytosol)

6. S-Adenosyl-L-methionine:uroporphyrin-III C-methyltransferase (rxn02776), EC 2.1.1.107
   2 S-Adenosyl-L-methionine + 2 H+ + Uroporphyrin III ⇌ 2 S-Adenosyl-homocysteine + Sirohydrochlorin  (cytosol)

7. S-adenosyl-L-methionine:cobalt-factor-II C20-methyltransferase (rxn04046), EC 2.1.1.151
   S-Adenosyl-L-methionine + Cobalt-precorrin 2 ⇌ S-Adenosyl-homocysteine + H+ + Cobalt-precorrin 3  (cytosol)

8. precorrin-6Y C5,15-methyltransferase (decarboxylating) (rxn04051), EC 2.1.1.132
   2 S-Adenosyl-L-methionine + Cobalt-precorrin 6B ⇌ CO2 + 2 S-Adenosyl-homocysteine + H+ + Cobalt-precorrin 8  (cytosol)

9. uroporphyrinogen methyltransferase (rxn09557), EC 2.1.1.107
   2 S-Adenosyl-L-methionine + UroporphyrinogenIII ⇌ 2 S-Adenosyl-homocysteine + 4 H+ + Sirohydrochlorin  (cytosol)

10. sirohydrochlorin ferrochelatase (rxn12221)
   Fe2+ + Sirohydrochlorin ⇌ 2 H+ + Siroheme  (cytosol)

11. Biomass_Bacteria
   54.613 H2O + 59.98 ATP + 0.001787 NAD + 4.5e-05 NADH + 0.000335 NADPH + 0.000112 NADP + 0.000168 CoA + 0.01128 NH3 + 0.000223 FAD + 0.000223 Pyridoxal phosphate + 0.000223 S-Adenosyl-L-methionine + 0.000279 Acetyl-CoA + 0.2557 L-Glutamate + 0.000223 Heme + 0.003008 Mn2+ + 0.5953 Glycine + 0.003008 Zn2+ + 0.4991 L-Alanine + 0.2091 GTP + 0.3334 L-Lysine + 0.2342 L-Aspartate + 0.000223 GSH + 0.00376 Sulfate + 0.2874 L-Arginine + 0.1298 CTP + 0.2557 L-Glutamine + 0.2097 L-Serine + 0.000223 TPP + 0.003008 Cu2+ + 0.1493 L-Methionine + 0.1401 UTP + 0.004512 Ca2+ + 0.05523 L-Tryptophan + 0.18 L-Phenylalanine + 0.134 L-Tyrosine + 3.1e-05 Malonyl-CoA + 9.8e-05 Succinyl-CoA + 0.08899 L-Cysteine + 0.000223 Tetrahydrofolate + 0.004512 Cl- + 0.4378 L-Leucine + 0.02481 dATP + 0.03327 Putrescine + 0.0921 L-Histidine + 0.000223 5-10-Methylenetetrahydrofolate + 0.2148 L-Proline + 0.2342 L-Asparagine + 0.003008 Co2+ + 0.4119 L-Valine + 0.2465 L-Threonine + 0.000223 10-Formyltetrahydrofolate + 0.000223 Chorismate + 0.000223 Riboflavin + 0.02561 dGTP + 0.007519 Mg + 0.006744 Spermidine + 0.2823 L-Isoleucine + 0.000223 5-Methyltetrahydrofolate + 0.02561 dCTP + 0.02481 TTP + 0.000223 Siroheme + 5.5e-05 Bactoprenyl diphosphate + 0.006767 Fe2+ + 0.006767 fe3 + 0.001345 two linked disacharide tripeptide murein units (uncrosslinked, middle of chain) + 0.000605 two disacharide linked murein units, tripeptide crosslinked tetrapeptide (A2pm->D-ala) (middle of chain) + 0.005381 two linked disacharide tetrapeptide murein units (uncrosslinked, middle of chain) + 0.005448 two disacharide linked murein units, tetrapeptide corsslinked tetrapeptide (A2pm->D-ala) (middle of chain) + 0.000673 three disacharide linked murein units (tetrapeptide crosslinked tetrapeptide (A2pm->D-ala) & tetrapeptide corsslinked tetrapeptide (A2pm->D-ala)) (middle of chain) → 59.81 ADP + 58.8062 Phosphate + 0.7498 PPi + 59.81 H+ + Biomass  (cytosol)

12. Acetamide amidohydrolase (rxn00231), EC 3.5.1.4
   H2O + Acetamide → NH3 + Acetate  (cytosol)

13. O-Acetylhomoserine succinate-lyase (adding cysteine) (rxn03382), EC 2.5.1.48
   Selenocysteine + O-Acetylhomoserine ⇌ Acetate + H+ + Selenocystathionine  (cytosol)

14. Selenocystathionine Lysteine-lyase (deaminating) (rxn03374), EC 4.4.1.1
   H2O + Selenocystathionine ⇌ NH3 + 2-Oxobutyrate + Selenocysteine  (cytosol)

15. (S)-2-Aceto-2-hydroxybutanoate pyruvate-lyase (carboxylating) (rxn03194), EC 2.2.1.6
   2-Oxobutyrate + 2-Hydroxyethyl-ThPP → TPP + 2-Aceto-2-hydroxybutanoate  (cytosol)

16. 2-Acetolactate pyruvate-lyase (carboxylating) (rxn02185), EC 2.2.1.6
   TPP + ALCTT ⇌ Pyruvate + 2-Hydroxyethyl-ThPP  (cytosol)

17. Cystathionine L-homocysteine-lyase (deaminating) (rxn00950), EC 4.4.1.8
   H2O + Cystathionine ⇌ NH3 + Pyruvate + Homocysteine  (cytosol)

18. L-2,4-Diaminobutanoate:pyruvate aminotransferase (rxn01645), EC 2.6.1.46
   Pyruvate + L-2,4-Diaminobutyrate ⇌ L-Alanine + L-Aspartate4-semialdehyde  (cytosol)

19. N-Acetylmuramoyl-Ala amidohydrolase (rxn02875), EC 3.5.1.28
   H2O + N-Acetylmuramoyl-Ala ⇌ L-Alanine + N-Acetyl-D-muramoate  (cytosol)

20. N-Acetylmuramoyl-Ala amidohydrolase (rxn14346), EC 3.5.1.28
   H2O + N-Acetylmuramoyl-Ala ⇌ L-Alanine + N-Acetylmuramate  (cytosol)

21. rxn05938, EC 1.2.7.1
   CoA + Pyruvate + Oxidizedferredoxin → CO2 + Acetyl-CoA + H+ + Reducedferredoxin  (cytosol)

22. Acetyl-CoA:maltose O-acetyltransferase (rxn01133), EC 2.3.1.79
   Acetyl-CoA + Maltose → CoA + Acetyl-maltose  (cytosol)

23. Acetyl-CoA:chloramphenicol O3-acetyltransferase (rxn02199), EC 2.3.1.28
   Acetyl-CoA + Chloramphenicol → CoA + Chloramphenicol 3-acetate  (cytosol)

24. Acyl-CoA:beta-D-galactoside 6-acetyltransferase (rxn06190), EC 2.3.1.18
   Acetyl-CoA + beta-D-Galactoside → CoA + 6-Acetyl-beta-D-galactoside  (cytosol)

25. Acetyl-CoA:carbon-dioxide ligase (ADP-forming) (rxn06673), EC 6.4.1.2
   Acetyl-CoA + Carboxybiotin-carboxyl-carrier protein → Malonyl-CoA + Holo-[carboxylase]  (cytosol)

26. D-glucose O-acetyltransferase (rxn08607), EC 2.3.1.79
   Acetyl-CoA + D-Glucose → CoA + 6-Acetyl-D-glucose  (cytosol)

27. Spermidine acetyltransferase (N8) (rxn09265), EC 2.3.1.57
   Acetyl-CoA + Spermidine → CoA + H+ + N8-Acetylspermidine  (cytosol)

28. Spermidine acetyltransferase (spermine) (rxn09949), EC 2.3.1.57
   2 Acetyl-CoA + Spermine → 2 CoA + 2 H+ + N1,N12-Diacetylspermine  (cytosol)

29. Acetyl-CoA:histone acetyltransferase (rxn11984), EC 2.3.1.48
   Acetyl-CoA + Histone-L-lysine → CoA + Acetylhistone  (cytosol)

30. acetyl-CoA:phosphinothricin N-acetyltransferase (rxn14279), EC 2.3.1.183
   Acetyl-CoA + Phosphinothricin ⇌ CoA + N-Acetylphinothricin  (cytosol)

31. Ferredoxin:NADP+ oxidoreductase (rxn05937), EC 1.18.1.2
   NADP + H+ + Reducedferredoxin ⇌ NADPH + Oxidizedferredoxin  (cytosol)

32. 2-oxoglutarate synthase (rev) (rxn05939), EC 1.2.7.3
   CO2 + H+ + Succinyl-CoA + Reducedferredoxin ⇌ CoA + 2-Oxoglutarate + Oxidizedferredoxin  (cytosol)

33. 4-Hydroxy-L-glutamate:2-oxoglutarate aminotransferase (rxn02339), EC 2.6.1.23, 2.6.1.1
   2-Oxoglutarate + 4-Hydroxy-L-glutamate ⇌ L-Glutamate + 4-Hydroxy-2-oxoglutarate  (cytosol)

34. 10-Formyltetrahydrofolate:L-glutamate ligase (ADP-forming) (rxn01210), EC 6.3.2.12, 6.3.2.17
   ATP + L-Glutamate + 10-Formyltetrahydrofolate → ADP + Phosphate + H+ + 10-Formyl-THF-L-glutamate  (cytosol)

35. 10-Formyltetrahydrofolyl L-glutamate:L-glutamate gamma-ligase (rxn06882), EC 6.3.2.17
   ATP + L-Glutamate + 10-Formyl-THF-L-glutamate → ADP + Phosphate + H+ + 10-Formyl-THF-polyglutamate  (cytosol)

36. Aromatic-amino-acid:2-oxoglutarate aminotransferase (rxn02236), EC 2.6.1.57
   L-Glutamate + Aromatic oxo acid → 2-Oxoglutarate + 3 H+ + Aromatic amino acid  (cytosol)

37. rxn11732, EC 1.1.1.95
   NADH + 2-Oxoglutarate + H+ → NAD + 2-Hydroxyglutarate  (cytosol)

38. rxn11735, EC 6.4.1.7
   ATP + 2-Oxoglutarate + H2CO3 → ADP + Phosphate + H+ + Oxalosuccinate  (cytosol)

39. 2-oxobutanoate:ferredoxin 2-oxidoreductase (CoA-propionylating) (rxn05940), EC 1.2.7.1, 1.2.7.2
   CoA + 2-Oxobutyrate + Oxidizedferredoxin ⇌ CO2 + H+ + Propionyl-CoA + Reducedferredoxin  (cytosol)

40. 3-(indol-3-yl)pyruvate:ferredoxin oxidoreductase (rxn07193), EC 1.2.7.8
   CO2 + H+ + S-2-(Indol-3-yl)acetyl-CoA + Reducedferredoxin → CoA + Indolepyruvate + Oxidizedferredoxin  (cytosol)

41. Phosphoenolpyruvate:protein-L-histidine N-pros-phosphotransferase (rxn06200), EC 2.7.3.9
   Pyruvate + H+ + Protein N-pros-phosphohistidine → Phosphoenolpyruvate + Protein histidine  (cytosol)

42. CTP:pyruvate O2-phosphotransferase (rxn00411), EC 2.7.1.40
   Phosphoenolpyruvate + CDP → Pyruvate + CTP  (cytosol)

43. PDH2 (rxn10951), EC 1.2.7.1
   CoA + Pyruvate + FMN + H+ → CO2 + Acetyl-CoA + FMNH2  (cytosol)

44. TMDSf (rxn11007), EC 2.1.1.45
   5-10-Methylenetetrahydrofolate + dUMP + FMNH2 ⇌ FMN + Tetrahydrofolate + dTMP  (cytosol)

45. 5,6,7,8-Tetrahydrofolate:NAD+ oxidoreductase (rxn00685), EC 1.5.1.3
   NAD + Tetrahydrofolate → NADH + 3 H+ + Folate  (cytosol)

46. 5,6,7,8-Tetrahydrofolate:NADP+ oxidoreductase (rxn00687), EC 1.5.1.3
   NADP + Tetrahydrofolate → NADPH + 3 H+ + Folate  (cytosol)

47. rxn90004, EC 2.7.1.40
   Pyruvate + dCTP ⇌ Phosphoenolpyruvate + dCDP  (cytosol)

48. UTP:pyruvate O2-phosphotransferase (rxn00460), EC 2.7.1.40
   UDP + Phosphoenolpyruvate → Pyruvate + UTP  (cytosol)

49. rxn90005, EC 2.7.1.40
   Pyruvate + TTP ⇌ Phosphoenolpyruvate + dTDP  (cytosol)

50. ITP:pyruvate O2-phosphotransferase (rxn00517), EC 2.7.1.40
   Phosphoenolpyruvate + IDP → Pyruvate + ITP  (cytosol)

51. ITP:D-fructose-6-phosphate 1-phosphotransferase (rxn00557), EC 2.7.1.11
   ITP + D-fructose-6-phosphate → IDP + D-fructose-1,6-bisphosphate  (cytosol)

52. adentylate kinase (ITP) (rxn08067), EC 2.7.4.3
   AMP + ITP ⇌ ADP + IDP  (cytosol)

53. ITP:Sedoheptulose 7-phosphate 1-phosphotransferase (rxn01348), EC 2.7.1.11
   ITP + Sedoheptulose7-phosphate → IDP + Sedoheptulose 1,7-bisphosphate  (cytosol)

54. UTP:D-fructose-6-phosphate 1-phosphotransferase (rxn00556), EC 2.7.1.11
   UTP + D-fructose-6-phosphate → UDP + D-fructose-1,6-bisphosphate  (cytosol)

55. UTP:Sedoheptulose 7-phosphate 1-phosphotransferase (rxn01347), EC 2.7.1.11
   UTP + Sedoheptulose7-phosphate → UDP + Sedoheptulose 1,7-bisphosphate  (cytosol)

56. UDP-N-acetylglucosamine diphosphorylase (rxn09486), EC 2.7.7.23
   UTP + N-Acetyl-D-glucosamine1-phosphate ⇌ PPi + UDP-N-acetyl-D-galactosamine  (cytosol)

57. UDP-N-acetyl-D-galactosamine pyrophosphohydrolase (periplasm) (rxn09340), EC 3.6.1.45
   H2O + UDP-N-acetyl-D-galactosamine → UMP + N-Acetyl-D-galactosamine 1-phosphate  (cytosol)

58. UDPMurAc(oyl-L-Ala-D-gamma-Glu-L-Lys-D-Ala-D-Ala):undecaprenyl- (rxn03902), EC 2.7.8.13
   Undecaprenylphosphate + UDP-N-acetylmuramoyl-L-alanyl-D-glutamyl-L-lysyl-D-alanyl-D-alanine ⇌ UMP + N-acetylmuramoyl-L-alanyl-D-glutamyl-L-lysyl-D-alanyl-D-alanine-diphosphoundecaprenol  (cytosol)

59. UDP-N-acetylglucosamine-N-acetylmuramyl-(pentapeptide)pyrophosphoryl-undecaprenol N-acetylglucosamine transferase (rxn03405), EC 2.4.1.227
   UDP-N-acetylglucosamine + N-acetylmuramoyl-L-alanyl-D-glutamyl-L-lysyl-D-alanyl-D-alanine-diphosphoundecaprenol ⇌ UDP + Undecaprenyl-diphospho-N-acetylmuramoyl-(N-acetylglucosamine)-L-alanyl-D-glutamyl-L-lysyl-D-alanyl-D-alanine  (cytosol)

60. Undecaprenyl-diphospho-N-acetylmuramoyl-(N-acetylglucosamine)- (rxn03406), EC 6.3.1.2
   ATP + NH3 + Undecaprenyl-diphospho-N-acetylmuramoyl-(N-acetylglucosamine)-L-alanyl-D-glutamyl-L-lysyl-D-alanyl-D-alanine → ADP + Phosphate + H+ + Undecaprenyl-diphospho-N-acetylmuramoyl-(N-acetylglucosamine)-L-alanyl-D-glutaminyl-L-lysyl-D-alanyl-D-alanine  (cytosol)

61. CTP:D-fructose-6-phosphate 1-phosphotransferase (rxn00554), EC 2.7.1.11
   CTP + D-fructose-6-phosphate → CDP + D-fructose-1,6-bisphosphate  (cytosol)

62. CTP:Sedoheptulose 7-phosphate 1-phosphotransferase (rxn01346), EC 2.7.1.11
   CTP + Sedoheptulose7-phosphate → CDP + Sedoheptulose 1,7-bisphosphate  (cytosol)

63. CTP:N-acylneuraminate cytidylyltransferase (rxn01892), EC 2.7.7.43
   CTP + N-Acylneuraminate → PPi + CMP-N-acylneuraminate  (cytosol)

64. CDP-diacylglycerol synthetase (n-C12:0) (rxn08306), EC 2.7.7.41
   CTP + 1,2-didodecanoyl-sn-glycerol 3-phosphate ⇌ PPi + CDP-1,2-didodecanoylglycerol  (cytosol)

65. Phosphatidylglycerol synthase (n-C12:0) (rxn09108), EC 2.7.8.5
   Glycerol-3-phosphate + CDP-1,2-didodecanoylglycerol ⇌ CMP + Phosphatidylglycerophosphate didodecanoyl  (cytosol)

66. phosphatidylglycerol phosphate phosphatase (n-C14:0) (rxn09101), EC 3.1.3.27
   H2O + Phosphatidylglycerophosphate didodecanoyl → Phosphate + H+ + Phosphatidylglycerol didodecanoyl  (cytosol)

67. Phospholipase A1 (phosphatidylglycerol, n-C12:0) (periplasm) (rxn09137), EC 3.1.1.32
   H2O + Phosphatidylglycerol didodecanoyl → H+ + ddca + 2-Acyl-sn-glycero-3-phosphoglycerol dodecanoyl  (cytosol)

68. Lysophospholipase L2 (2-acylglycerophosphoglycerol, n-C12:0) (rxn08845), EC 3.1.1.5
   H2O + 2-Acyl-sn-glycero-3-phosphoglycerol dodecanoyl → H+ + ddca + Glycerophosphoglycerol  (cytosol)

69. Glycerophosphodiester phosphodiesterase (Glycerophosphoglycerol) (rxn08669), EC 3.1.4.46
   H2O + Glycerophosphoglycerol → Glycerol-3-phosphate + Glycerol  (cytosol)

70. G3POA_BS (rxn05269), EC 2.3.1.15
   Glycerol-3-phosphate + 0.1 Palmitoyl-CoA + 0.03 strcoa + 0.03 Myristoyl-CoA + 0.07 fa11coa + 0.17 fa12coa + 0.01 fa1coa + 0.2 fa3coa + 0.34 fa4coa + 0.05 fa6coa ⇌ CoA + 0.01 1ag3p_BS  (cytosol)

71. glycerol-3-phosphate O-acyltransferase (rxn10410), EC 2.3.1.15
   Glycerol-3-phosphate + 0.1 Palmitoyl-CoA + 0.03 strcoa + 0.03 Myristoyl-CoA + 0.07 Iso-C17:0 CoA + 0.17 Anteiso-C17:0 CoA + 0.01 Iso-C14:0 CoA + 0.2 Iso-C15:0 CoA + 0.34 Anteiso-C15:0 CoA + 0.05 Iso-C16:0 CoA ⇌ CoA + 0.01 1ag3p_BS  (cytosol)

72. glycerol-3-phosphate acyltransferase (C12:0) (rxn08546), EC 2.3.1.15
   Glycerol-3-phosphate + Dodecanoyl-ACP → ACP + 1-dodecanoyl-sn-glycerol 3-phosphate  (cytosol)

73. 1-tetradec-7-enoyl-sn-glycerol 3-phosphate O-acyltransferase (n-C14:1) (rxn08085), EC 2.3.1.51
   Tetradecenoyl-ACP + 1-tetradec-7-enoyl-sn-glycerol 3-phosphate ⇌ ACP + 1,2-ditetradec-7-enoyl-sn-glycerol 3-phosphate  (cytosol)

74. 1-octadec-7-enoyl-sn-glycerol 3-phosphate O-acyltransferase (n-C18:1) (rxn08089), EC 2.3.1.51
   Octadecenoyl-ACP + 1-octadec-11-enoyl-sn-glycerol 3-phosphate ⇌ ACP + 1,2-dioctadec-11-enoyl-sn-glycerol 3-phosphate  (cytosol)

75. glycerol-3-phosphate acyltransferase (C14:1) (rxn08548), EC 2.3.1.15
   Glycerol-3-phosphate + Tetradecenoyl-ACP ⇌ ACP + 1-tetradec-7-enoyl-sn-glycerol 3-phosphate  (cytosol)

76. glycerol-3-phosphate acyltransferase (C18:1) (rxn08552), EC 2.3.1.15
   Glycerol-3-phosphate + Octadecenoyl-ACP ⇌ ACP + 1-octadec-11-enoyl-sn-glycerol 3-phosphate  (cytosol)

77. Lysophospholipase L1 (2-acylglycerophosphotidate, n-C18:1) (periplasm) (rxn08802), EC 3.1.1.5
   H2O + 1-octadec-11-enoyl-sn-glycerol 3-phosphate → H+ + Glycerol-3-phosphate + octadecenoate  (cytosol)

78. glycerol-3-phosphate acyltransferase (C14:0) (rxn08547), EC 2.3.1.15
   Glycerol-3-phosphate + Myristoyl-ACP → ACP + 1-tetradecanoyl-sn-glycerol 3-phosphate  (cytosol)

79. 1-tetradecanoyl-sn-glycerol 3-phosphate O-acyltransferase (n-C14:0) (rxn08084), EC 2.3.1.51
   Myristoyl-ACP + 1-tetradecanoyl-sn-glycerol 3-phosphate → ACP + 1,2-ditetradecanoyl-sn-glycerol 3-phosphate  (cytosol)

80. CDP-diacylglycerol synthetase (n-C14:0) (rxn08307), EC 2.7.7.41
   CTP + 1,2-ditetradecanoyl-sn-glycerol 3-phosphate ⇌ PPi + CDP-1,2-ditetradecanoylglycerol  (cytosol)

81. Phosphatidylglycerol synthase (n-C14:0) (rxn09109), EC 2.7.8.5
   Glycerol-3-phosphate + CDP-1,2-ditetradecanoylglycerol ⇌ CMP + Phosphatidylglycerophosphate ditetradecanoyl  (cytosol)

82. phosphatidylglycerol phosphate phosphatase (n-C14:0) (rxn09102), EC 3.1.3.27
   H2O + Phosphatidylglycerophosphate ditetradecanoyl → Phosphate + H+ + Phosphatidylglycerol ditetradecanoyl  (cytosol)

83. Phospholipase A1 (phosphatidylglycerol, n-C14:0) (periplasm) (rxn09138), EC 3.1.1.32
   H2O + Phosphatidylglycerol ditetradecanoyl → H+ + Myristic acid + 2-Acyl-sn-glycero-3-phosphoglycerol tetradecanoyl  (cytosol)

84. Lysophospholipase L2 (2-acylglycerophosphoglycerol, n-C14:0) (rxn08846), EC 3.1.1.5
   H2O + 2-Acyl-sn-glycero-3-phosphoglycerol tetradecanoyl → H+ + Glycerophosphoglycerol + Myristic acid  (cytosol)

85. Phospholipase A2 (phosphatidylglycerol, n-C14:0) (periplasm) (rxn09159), EC 3.1.1.4
   H2O + Phosphatidylglycerol ditetradecanoyl → H+ + Myristic acid + 1-Acyl-sn-glycero-3-phosphoglycerol tetradecanoyl  (cytosol)

86. Lysophospholipase L1 (2-acylglycerophosphoglycerol, n-C14:0) (periplasm) (rxn08811), EC 3.1.1.5
   H2O + 1-Acyl-sn-glycero-3-phosphoglycerol tetradecanoyl → H+ + Glycerophosphoglycerol + Myristic acid  (cytosol)

87. Phosphatidate phosphatase (n-C14:0) (rxn09063), EC 3.1.3.4
   H2O + 1,2-ditetradecanoyl-sn-glycerol 3-phosphate → Phosphate + H+ + 1,2-Diacyl-sn-glycerol ditetradecanoyl  (cytosol)

88. diacylglycerol kinase (n-C14:0) (rxn08295), EC 2.7.1.107
   ATP + 1,2-Diacyl-sn-glycerol ditetradecanoyl → ADP + 1,2-ditetradecanoyl-sn-glycerol 3-phosphate  (cytosol)

89. Phospholipase A1 (phosphatidate, n-C14:0) (periplasm) (rxn09124), EC 3.1.1.32
   H2O + 1,2-ditetradecanoyl-sn-glycerol 3-phosphate → H+ + Myristic acid + 2-tetradecanoyl-sn-glycerol 3-phosphate  (cytosol)

90. Lysophospholipase L2 (2-acylglycerophosphotidate, n-C14:0) (rxn08818), EC 3.1.1.5
   H2O + 2-tetradecanoyl-sn-glycerol 3-phosphate → H+ + Glycerol-3-phosphate + Myristic acid  (cytosol)

91. glycerol-3-phosphate acyltransferase (C16:0) (rxn08549), EC 2.3.1.15
   Glycerol-3-phosphate + Palmitoyl-ACP → ACP + 1-hexadecanoyl-sn-glycerol 3-phosphate  (cytosol)

92. 1-hexadecanoyl-sn-glycerol 3-phosphate O-acyltransferase (n-C16:0) (rxn08086), EC 2.3.1.51
   Palmitoyl-ACP + 1-hexadecanoyl-sn-glycerol 3-phosphate → ACP + 1,2-dihexadecanoyl-sn-glycerol 3-phosphate  (cytosol)

93. CDP-diacylglycerol synthetase (n-C16:0) (rxn08309), EC 2.7.7.41
   CTP + 1,2-dihexadecanoyl-sn-glycerol 3-phosphate ⇌ PPi + CDP-1,2-dihexadecanoylglycerol  (cytosol)

94. Phosphatidylglycerol synthase (n-C16:0) (rxn09111), EC 2.7.8.5
   Glycerol-3-phosphate + CDP-1,2-dihexadecanoylglycerol → CMP + Phosphatidylglycerophosphate dihexadecanoyl  (cytosol)

95. phosphatidylglycerol phosphate phosphatase (n-C16:0) (rxn09104), EC 3.1.3.27
   H2O + Phosphatidylglycerophosphate dihexadecanoyl → Phosphate + H+ + Phosphatidylglycerol dihexadecanoyl  (cytosol)

96. Phospholipase A1 (phosphatidylglycerol, n-C16:0) (periplasm) (rxn09140), EC 3.1.1.32
   H2O + Phosphatidylglycerol dihexadecanoyl → H+ + Palmitate + 2-Acyl-sn-glycero-3-phosphoglycerol hexadecanoyl  (cytosol)

97. Lysophospholipase L2 (2-acylglycerophosphoglycerol, n-C16:0) (rxn08848), EC 3.1.1.5
   H2O + 2-Acyl-sn-glycero-3-phosphoglycerol hexadecanoyl → H+ + Palmitate + Glycerophosphoglycerol  (cytosol)

98. Phospholipase A2 (phosphatidylglycerol, n-C16:0) (periplasm) (rxn09161), EC 3.1.1.4
   H2O + Phosphatidylglycerol dihexadecanoyl → H+ + Palmitate + 1-Acyl-sn-glycero-3-phosphoglycerol hexadecanoyl  (cytosol)

99. Lysophospholipase L1 (2-acylglycerophosphoglycerol, n-C16:0) (periplasm) (rxn08813), EC 3.1.1.5
   H2O + 1-Acyl-sn-glycero-3-phosphoglycerol hexadecanoyl → H+ + Palmitate + Glycerophosphoglycerol  (cytosol)

100. Phosphatidate phosphatase (n-C16:0) (rxn09065), EC 3.1.3.4
   H2O + 1,2-dihexadecanoyl-sn-glycerol 3-phosphate → Phosphate + H+ + 1,2-Diacyl-sn-glycerol dihexadecanoyl  (cytosol)

101. diacylglycerol kinase (n-C16:0) (rxn08297), EC 2.7.1.107
   ATP + 1,2-Diacyl-sn-glycerol dihexadecanoyl → ADP + 1,2-dihexadecanoyl-sn-glycerol 3-phosphate  (cytosol)

102. Phospholipase A1 (phosphatidate, n-C16:0) (periplasm) (rxn09126), EC 3.1.1.32
   H2O + 1,2-dihexadecanoyl-sn-glycerol 3-phosphate → H+ + Palmitate + 2-hexadecanoyl-sn-glycerol 3-phosphate  (cytosol)

103. Lysophospholipase L2 (2-acylglycerophosphotidate, n-C16:0) (rxn08820), EC 3.1.1.5
   H2O + 2-hexadecanoyl-sn-glycerol 3-phosphate → H+ + Glycerol-3-phosphate + Palmitate  (cytosol)

104. glycerol-3-phosphate acyltransferase (C16:1) (rxn08550), EC 2.3.1.15
   Glycerol-3-phosphate + Hexadecenoyl-ACP → ACP + 1-hexadec-9-enoyl-sn-glycerol 3-phosphate  (cytosol)

105. 1-hexadec-7-enoyl-sn-glycerol 3-phosphate O-acyltransferase (n-C16:1) (rxn08087), EC 2.3.1.51
   Hexadecenoyl-ACP + 1-hexadec-9-enoyl-sn-glycerol 3-phosphate → ACP + 1,2-dihexadec-9-enoyl-sn-glycerol 3-phosphate  (cytosol)

106. CDP-diacylglycerol synthetase (n-C16:1) (rxn08310), EC 2.7.7.41
   CTP + 1,2-dihexadec-9-enoyl-sn-glycerol 3-phosphate ⇌ PPi + CDP-1,2-dihexadec-9-enoylglycerol  (cytosol)

107. Phosphatidylglycerol synthase (n-C16:1) (rxn09112), EC 2.7.8.5
   Glycerol-3-phosphate + CDP-1,2-dihexadec-9-enoylglycerol ⇌ CMP + Phosphatidylglycerophosphate dihexadec-9-enoyl  (cytosol)

108. phosphatidylglycerol phosphate phosphatase (n-C16:1) (rxn09105), EC 3.1.3.27
   H2O + Phosphatidylglycerophosphate dihexadec-9-enoyl → Phosphate + H+ + Phosphatidylglycerol dihexadec-9-enoyl  (cytosol)

109. cyclopropane fatty acid synthase (Phosphatidylglycerol, n-C16:0) (rxn08207), EC 2.1.1.79
   2 S-Adenosyl-L-methionine + Phosphatidylglycerol dihexadec-9-enoyl → 2 S-Adenosyl-homocysteine + 2 H+ + cyclopropane phosphatidylglycerol dihexadec-9,10-cyclo-anoyl  (cytosol)

110. Phospholipase A1 (phosphatidylglycerol, n-C16:1) (periplasm) (rxn09141), EC 3.1.1.32
   H2O + Phosphatidylglycerol dihexadec-9-enoyl → H+ + hexadecenoate + 2-Acyl-sn-glycero-3-phosphoglycerol hexadec-9-enoyl  (cytosol)

111. Lysophospholipase L2 (2-acylglycerophosphoglycerol, n-C16:1) (rxn08849), EC 3.1.1.5
   H2O + 2-Acyl-sn-glycero-3-phosphoglycerol hexadec-9-enoyl → H+ + Glycerophosphoglycerol + hexadecenoate  (cytosol)

112. Phospholipase A2 (phosphatidylglycerol, n-C16:1) (periplasm) (rxn09162), EC 3.1.1.4
   H2O + Phosphatidylglycerol dihexadec-9-enoyl → H+ + hexadecenoate + 1-Acyl-sn-glycero-3-phosphoglycerol hexadec-9-enoyl  (cytosol)

113. Lysophospholipase L1 (2-acylglycerophosphoglycerol, n-C16:1) (periplasm) (rxn08814), EC 3.1.1.5
   H2O + 1-Acyl-sn-glycero-3-phosphoglycerol hexadec-9-enoyl → H+ + Glycerophosphoglycerol + hexadecenoate  (cytosol)

114. Phosphatidate phosphatase (n-C16:1) (rxn09066), EC 3.1.3.4
   H2O + 1,2-dihexadec-9-enoyl-sn-glycerol 3-phosphate → Phosphate + H+ + 1,2-Diacyl-sn-glycerol dihexadec-9-enoyl  (cytosol)

115. diacylglycerol kinase (n-C16:1) (rxn08298), EC 2.7.1.107
   ATP + 1,2-Diacyl-sn-glycerol dihexadec-9-enoyl → ADP + 1,2-dihexadec-9-enoyl-sn-glycerol 3-phosphate  (cytosol)

116. Phospholipase A1 (phosphatidate, n-C16:1) (periplasm) (rxn09127), EC 3.1.1.32
   H2O + 1,2-dihexadec-9-enoyl-sn-glycerol 3-phosphate → H+ + hexadecenoate + 2-hexadec-9-enoyl-sn-glycerol 3-phosphate  (cytosol)

117. Lysophospholipase L2 (2-acylglycerophosphotidate, n-C16:1) (rxn08821), EC 3.1.1.5
   H2O + 2-hexadec-9-enoyl-sn-glycerol 3-phosphate → H+ + Glycerol-3-phosphate + hexadecenoate  (cytosol)

118. glycerol-3-phosphate acyltransferase (C18:0) (rxn08551), EC 2.3.1.15
   Glycerol-3-phosphate + Octadecanoyl-ACP → ACP + 1-octadecanoyl-sn-glycerol 3-phosphate  (cytosol)

119. 1-octadecanoyl-sn-glycerol 3-phosphate O-acyltransferase (n-C18:0) (rxn08088), EC 2.3.1.51
   Octadecanoyl-ACP + 1-octadecanoyl-sn-glycerol 3-phosphate → ACP + 1,2-dioctadecanoyl-sn-glycerol 3-phosphate  (cytosol)

120. CDP-diacylglycerol synthetase (n-C18:0) (rxn08311), EC 2.7.7.41
   CTP + 1,2-dioctadecanoyl-sn-glycerol 3-phosphate ⇌ PPi + CDP-1,2-dioctadecanoylglycerol  (cytosol)

121. Phosphatidylglycerol synthase (n-C18:0) (rxn09113), EC 2.7.8.5
   Glycerol-3-phosphate + CDP-1,2-dioctadecanoylglycerol ⇌ CMP + Phosphatidylglycerophosphate dioctadecanoyl  (cytosol)

122. phosphatidylglycerol phosphate phosphatase (n-C18:0) (rxn09106), EC 3.1.3.27
   H2O + Phosphatidylglycerophosphate dioctadecanoyl → Phosphate + H+ + Phosphatidylglycerol dioctadecanoyl  (cytosol)

123. Phospholipase A1 (phosphatidylglycerol, n-C18:0) (periplasm) (rxn09142), EC 3.1.1.32
   H2O + Phosphatidylglycerol dioctadecanoyl → H+ + ocdca + 2-Acyl-sn-glycero-3-phosphoglycerol octadecanoyl  (cytosol)

124. Phospholipase A2 (phosphatidylethanolamine, n-C18:0) (periplasm) (rxn09156), EC 3.1.1.4
   H2O + phosphatidylethanolamine dioctadecanoyl ⇌ 3 H+ + ocdca + L-2-Lysophosphatidylethanolamine  (cytosol)

125. Lysophospholipase L1 (2-acylglycerophosphoethanolamine, n-C18:0) (periplasm) (rxn08808), EC 3.1.1.5
   H2O + H+ + L-2-Lysophosphatidylethanolamine → Glycerophosphoethanolamine + ocdca  (cytosol)

126. Lysophospholipase L1 (2-acylglycerophosphoethanolamine, n-C18:1) (periplasm) (rxn08809), EC 3.1.1.5
   H2O + L-2-Lysophosphatidylethanolamine → H+ + Glycerophosphoethanolamine + octadecenoate  (cytosol)

127. Lysophospholipase L2 (2-acylglycerophosphoglycerol, n-C18:0) (rxn08850), EC 3.1.1.5
   H2O + 2-Acyl-sn-glycero-3-phosphoglycerol octadecanoyl → H+ + ocdca + Glycerophosphoglycerol  (cytosol)

128. Phospholipase A2 (phosphatidylglycerol, n-C18:0) (periplasm) (rxn09163), EC 3.1.1.4
   H2O + Phosphatidylglycerol dioctadecanoyl → H+ + ocdca + 1-Acyl-sn-glycero-3-phosphoglycerol octadecanoyl  (cytosol)

129. Lysophospholipase L1 (2-acylglycerophosphoglycerol, n-C18:0) (periplasm) (rxn08815), EC 3.1.1.5
   H2O + 1-Acyl-sn-glycero-3-phosphoglycerol octadecanoyl → H+ + ocdca + Glycerophosphoglycerol  (cytosol)

130. Phosphatidate phosphatase (n-C18:0) (rxn09067), EC 3.1.3.4
   H2O + 1,2-dioctadecanoyl-sn-glycerol 3-phosphate → Phosphate + H+ + 1,2-Diacyl-sn-glycerol dioctadecanoyl  (cytosol)

131. diacylglycerol kinase (n-C18:0) (rxn08299), EC 2.7.1.107
   ATP + 1,2-Diacyl-sn-glycerol dioctadecanoyl → ADP + 1,2-dioctadecanoyl-sn-glycerol 3-phosphate  (cytosol)

132. Phospholipase A1 (phosphatidate, n-C18:0) (periplasm) (rxn09128), EC 3.1.1.32
   H2O + 1,2-dioctadecanoyl-sn-glycerol 3-phosphate → H+ + ocdca + 2-octadecanoyl-sn-glycerol 3-phosphate  (cytosol)

133. Lysophospholipase L2 (2-acylglycerophosphotidate, n-C18:0) (rxn08822), EC 3.1.1.5
   H2O + 2-octadecanoyl-sn-glycerol 3-phosphate → H+ + Glycerol-3-phosphate + ocdca  (cytosol)

134. Phosphatidylglycerol synthase (n-C14:1) (rxn09110), EC 2.7.8.5
   Glycerol-3-phosphate + CDP-1,2-ditetradec-7-enoylglycerol ⇌ CMP + Phosphatidylglycerophosphate ditetradec-7-enoyl  (cytosol)

135. phosphatidylglycerol phosphate phosphatase (n-C14:1) (rxn09103), EC 3.1.3.27
   H2O + Phosphatidylglycerophosphate ditetradec-7-enoyl → Phosphate + H+ + Phosphatidylglycerol ditetradec-7-enoyl  (cytosol)

136. Phospholipase A1 (phosphatidylglycerol, n-C14:1) (periplasm) (rxn09139), EC 3.1.1.32
   H2O + Phosphatidylglycerol ditetradec-7-enoyl → H+ + tetradecenoate + 2-Acyl-sn-glycero-3-phosphoglycerol tetradec-7-enoyl  (cytosol)

137. Lysophospholipase L2 (2-acylglycerophosphoglycerol, n-C14:1) (rxn08847), EC 3.1.1.5
   H2O + 2-Acyl-sn-glycero-3-phosphoglycerol tetradec-7-enoyl → H+ + Glycerophosphoglycerol + tetradecenoate  (cytosol)

138. Phospholipase A2 (phosphatidylglycerol, n-C14:1) (periplasm) (rxn09160), EC 3.1.1.4
   H2O + Phosphatidylglycerol ditetradec-7-enoyl → H+ + tetradecenoate + 1-Acyl-sn-glycero-3-phosphoglycerol tetradec-7-enoyl  (cytosol)

139. Lysophospholipase L1 (2-acylglycerophosphoglycerol, n-C14:1) (periplasm) (rxn08812), EC 3.1.1.5
   H2O + 1-Acyl-sn-glycero-3-phosphoglycerol tetradec-7-enoyl → H+ + Glycerophosphoglycerol + tetradecenoate  (cytosol)

140. Phosphatidylglycerol synthase (n-C18:1) (rxn09114), EC 2.7.8.5
   Glycerol-3-phosphate + CDP-1,2-dioctadec-11-enoylglycerol ⇌ CMP + Phosphatidylglycerophosphate dioctadec-11-enoyl  (cytosol)

141. phosphatidylglycerol phosphate phosphatase (n-C18:1) (rxn09107), EC 3.1.3.27
   H2O + Phosphatidylglycerophosphate dioctadec-11-enoyl → Phosphate + H+ + Phosphatidylglycerol dioctadec-11-enoyl  (cytosol)

142. cyclopropane fatty acid synthase (Phosphatidylglycerol, n-C18:0) (rxn08209), EC 2.1.1.79
   2 S-Adenosyl-L-methionine + Phosphatidylglycerol dioctadec-11-enoyl → 2 S-Adenosyl-homocysteine + 2 H+ + cyclopropane phosphatidylglycerol dioctadec-11,12-cyclo-anoyl  (cytosol)

143. Phospholipase A1 (phosphatidylglycerol, n-C18:1) (periplasm) (rxn09143), EC 3.1.1.32
   H2O + Phosphatidylglycerol dioctadec-11-enoyl → H+ + octadecenoate + 2-Acyl-sn-glycero-3-phosphoglycerol octadec-11-enoyl  (cytosol)

144. Lysophospholipase L2 (2-acylglycerophosphoglycerol, n-C18:1) (rxn08851), EC 3.1.1.5
   H2O + 2-Acyl-sn-glycero-3-phosphoglycerol octadec-11-enoyl → H+ + Glycerophosphoglycerol + octadecenoate  (cytosol)

145. Phospholipase A2 (phosphatidylglycerol, n-C18:1) (periplasm) (rxn09164), EC 3.1.1.4
   H2O + Phosphatidylglycerol dioctadec-11-enoyl → H+ + octadecenoate + 1-Acyl-sn-glycero-3-phosphoglycerol octadec-11-enoyl  (cytosol)

146. Lysophospholipase L1 (2-acylglycerophosphoglycerol, n-C18:1) (periplasm) (rxn08816), EC 3.1.1.5
   H2O + 1-Acyl-sn-glycero-3-phosphoglycerol octadec-11-enoyl → H+ + Glycerophosphoglycerol + octadecenoate  (cytosol)

147. palmitoyl-glycerol-3-phosphate O-acyltransferase (rxn10202), EC 2.3.1.15
   Glycerol-3-phosphate + Palmitoyl-CoA → CoA + 1-hexadecanoyl-sn-glycerol 3-phosphate  (cytosol)

148. Lysophospholipase L1 (2-acylglycerophosphotidate, n-C16:0) (periplasm) (rxn08799), EC 3.1.1.5
   H2O + 1-hexadecanoyl-sn-glycerol 3-phosphate → H+ + Glycerol-3-phosphate + Palmitate  (cytosol)

149. myristoyl-glycerol-3-phosphate O-acyltransferase (rxn10203), EC 2.3.1.15
   Glycerol-3-phosphate + Myristoyl-CoA → CoA + 1-tetradecanoyl-sn-glycerol 3-phosphate  (cytosol)

150. Lysophospholipase L1 (2-acylglycerophosphotidate, n-C14:0) (periplasm) (rxn08797), EC 3.1.1.5
   H2O + 1-tetradecanoyl-sn-glycerol 3-phosphate → H+ + Glycerol-3-phosphate + Myristic acid  (cytosol)

151. isoheptadecanoyl-glycerol-3-phosphate O-acyltransferase (rxn10205), EC 2.3.1.15
   Glycerol-3-phosphate + fa11coa → CoA + 1-isoheptadecanoyl-sn-glycerol 3-phosphate  (cytosol)

152. isoheptadecanoyl-1-acylglycerol-3-phosphate O-acyltransferase (rxn10214), EC 2.3.1.51
   fa11coa + 1-isoheptadecanoyl-sn-glycerol 3-phosphate → CoA + 1,2-diisoheptadecanoyl-sn-glycerol 3-phosphate  (cytosol)

153. isoheptadecanoyl-phosphatidate cytidylyltransferase (rxn10220), EC 2.7.7.41
   CTP + 1,2-diisoheptadecanoyl-sn-glycerol 3-phosphate ⇌ PPi + CDP-1,2-diisoheptadecanoylglycerol  (cytosol)